Biosynthesis of cofactors - Yersinia rochesterensis (part 1 of 2)
KEGG pathway ykr01240
Organism: Yersinia rochesterensis (Prokaryotes > Bacteria > Enterobacteria > Yersinia)
The steps and any description are KEGG's general ones. This genome's genes are matched to them by orthology.
Class: Pathway map

Heme biosynthesis, plants and bacteria, glutamate => heme (module M00121, complete in this genome):
1) L-Glutamate => L-Glutamyl-tRNA(Glu). tRNA(Glu) + L-Glutamate + ATP <=> L-Glutamyl-tRNA(Glu) + Diphosphate + AMP (R05578, EC 6.1.1.17). Catalysed by glutamyl-tRNA synthetase: gltX (CH54_1284).
2) L-Glutamyl-tRNA(Glu) => (S)-4-Amino-5-oxopentanoate. L-Glutamyl-tRNA(Glu) + NADPH + H+ <=> (S)-4-Amino-5-oxopentanoate + tRNA(Glu) + NADP+ (R04109, EC 1.2.1.70). Catalysed by glutamyl-tRNA reductase: hemA (CH54_656).
3) (S)-4-Amino-5-oxopentanoate => 5-Aminolevulinate. 5-Aminolevulinate <=> (S)-4-Amino-5-oxopentanoate (R02272, EC 5.4.3.8). Catalysed by glutamate-1-semialdehyde 2,1-aminomutase: hemL (CH54_1720).
4) 5-Aminolevulinate => Porphobilinogen. 2 5-Aminolevulinate <=> Porphobilinogen + 2 H2O (R00036, EC 4.2.1.24). Catalysed by porphobilinogen synthase: CH54_2847.
5) Porphobilinogen => Hydroxymethylbilane. 4 Porphobilinogen + H2O <=> Hydroxymethylbilane + 4 Ammonia (R00084, EC 2.5.1.61). Catalysed by hydroxymethylbilane synthase: hemC (CH54_2772).
6) Hydroxymethylbilane => Uroporphyrinogen III. Hydroxymethylbilane <=> Uroporphyrinogen III + H2O (R03165, EC 4.2.1.75). Catalysed by uroporphyrinogen-III synthase: CH54_2771.
7) Uroporphyrinogen III => Coproporphyrinogen III. Uroporphyrinogen III <=> Coproporphyrinogen III + 4 CO2 (R03197, EC 4.1.1.37). Catalysed by uroporphyrinogen decarboxylase: hemE (CH54_2890).
8) Coproporphyrinogen III => Protoporphyrinogen IX. Coproporphyrinogen III + Oxygen <=> Protoporphyrinogen IX + 2 CO2 + 2 H2O (R03220, EC 1.3.3.3). Catalysed by coproporphyrinogen III oxidase: CH54_1315. Alternatively: Coproporphyrinogen III + 2 S-Adenosyl-L-methionine <=> Protoporphyrinogen IX + 2 CO2 + 2 L-Methionine + 2 5'-Deoxyadenosine (R06895, EC 1.3.98.3). Catalysed by oxygen-independent coproporphyrinogen III oxidase: hemN (CH54_2563).
9) Protoporphyrinogen IX => Protoporphyrin. Protoporphyrinogen IX + 3 Quinone <=> Protoporphyrin + 3 Hydroquinone (R09489, EC 1.3.5.3). Catalysed by menaquinone-dependent protoporphyrinogen oxidase: CH54_2857.
10) Protoporphyrin => Heme. Protoporphyrin + Fe2+ <=> Heme + 2 H+ (R00310, EC 4.98.1.1). Catalysed by protoporphyrin/coproporphyrin ferrochelatase: hemH (CH54_3732).

Cobalamin biosynthesis, cobyrinate a,c-diamide => cobalamin (module M00122, complete in this genome):
1) Cob(II)yrinate a,c diamide => Adenosyl cobyrinate a,c diamide. 2 ATP + 2 Cob(II)yrinate a,c diamide + [Reduced NADPH---hemoprotein reductase] <=> 2 Triphosphate + 2 Adenosyl cobyrinate a,c diamide + [Oxidized NADPH---hemoprotein reductase] (R12184, EC 2.5.1.17). Catalysed by cob(I)alamin adenosyltransferase: cobO (CH54_501).
2) Adenosyl cobyrinate a,c diamide => Adenosyl cobyrinate hexaamide. Adenosyl cobyrinate a,c diamide + 4 L-Glutamine + 4 ATP + 4 H2O <=> Adenosyl cobyrinate hexaamide + 4 L-Glutamate + 4 Orthophosphate + 4 ADP (R05225, EC 6.3.5.10). Catalysed by adenosylcobyric acid synthase: cobQ (CH54_921).
3) Adenosyl cobyrinate hexaamide => Adenosyl cobinamide. ATP + Adenosyl cobyrinate hexaamide + (R)-1-Aminopropan-2-ol <=> ADP + Orthophosphate + Adenosyl cobinamide (R07302, EC 6.3.1.10). Catalysed by adenosylcobinamide-phosphate synthase: cobD (CH54_936).
4) Adenosyl cobinamide => Adenosyl cobinamide phosphate. Adenosyl cobinamide + ATP <=> Adenosyl cobinamide phosphate + ADP (R05221, EC 2.7.1.156). Catalysed by adenosylcobinamide kinase / adenosylcobinamide-phosphate guanylyltransferase: CH54_920. Alternatively: Adenosyl cobinamide + GTP <=> Adenosyl cobinamide phosphate + GDP (R06558, EC 2.7.1.156). Catalysed by adenosylcobinamide kinase / adenosylcobinamide-phosphate guanylyltransferase: CH54_920.
* Alternative to steps 3-4: Adenosyl cobyrinate hexaamide => Adenosyl cobinamide phosphate. Adenosyl cobyrinate hexaamide + D-1-Aminopropan-2-ol O-phosphate + ATP <=> Adenosyl cobinamide phosphate + ADP + Orthophosphate (R06529, EC 6.3.1.10). Catalysed by adenosylcobinamide-phosphate synthase: cobD.
5) Adenosyl cobinamide phosphate => Adenosine-GDP-cobinamide. Adenosyl cobinamide phosphate + GTP <=> Adenosine-GDP-cobinamide + Diphosphate (R05222, EC 2.7.7.62). Catalysed by adenosylcobinamide kinase / adenosylcobinamide-phosphate guanylyltransferase: CH54_920.
6) New starting compound: Dimethylbenzimidazole => N1-(5-Phospho-alpha-D-ribosyl)-5,6-dimethylbenzimidazole. Nicotinate D-ribonucleotide + Dimethylbenzimidazole <=> Nicotinate + N1-(5-Phospho-alpha-D-ribosyl)-5,6-dimethylbenzimidazole + H+ (R04148, EC 2.4.2.21). Catalysed by nicotinate-nucleotide--dimethylbenzimidazole phosphoribosyltransferase: cobT (CH54_917).
7) N1-(5-Phospho-alpha-D-ribosyl)-5,6-dimethylbenzimidazole => alpha-Ribazole. N1-(5-Phospho-alpha-D-ribosyl)-5,6-dimethylbenzimidazole + H2O <=> alpha-Ribazole + Orthophosphate (R04594, EC 3.1.3.73). Catalysed by alpha-ribazole phosphatase: cobC (CH54_918).
8) Adenosine-GDP-cobinamide + alpha-Ribazole => Cobamide coenzyme. Cobamide coenzyme + GMP <=> Adenosine-GDP-cobinamide + alpha-Ribazole (R05223, EC 2.7.8.26). Catalysed by adenosylcobinamide-GDP ribazoletransferase: cobS (CH54_919).

Riboflavin biosynthesis, plants and bacteria, GTP => riboflavin/FMN/FAD (module M00125, complete in this genome):
1) GTP => 2,5-Diamino-6-(5-phospho-D-ribosylamino)pyrimidin-4(3H)-one. GTP + 4 H2O <=> Formate + 2,5-Diamino-6-(5-phospho-D-ribosylamino)pyrimidin-4(3H)-one + 2 Orthophosphate (R00425, EC 3.5.4.25). Catalysed by GTP cyclohydrolase II: ribA (CH54_492).
2) 2,5-Diamino-6-(5-phospho-D-ribosylamino)pyrimidin-4(3H)-one => 5-Amino-6-(5'-phosphoribosylamino)uracil. 2,5-Diamino-6-(5-phospho-D-ribosylamino)pyrimidin-4(3H)-one + H2O <=> 5-Amino-6-(5'-phosphoribosylamino)uracil + Ammonia (R03459, EC 3.5.4.26). Catalysed by diaminohydroxyphosphoribosylaminopyrimidine deaminase / 5-amino-6-(5-phosphoribosylamino)uracil reductase: ribD (CH54_3663).
3) 5-Amino-6-(5'-phosphoribosylamino)uracil => 5-Amino-6-(5'-phospho-D-ribitylamino)uracil. 5-Amino-6-(5'-phospho-D-ribitylamino)uracil + NADP+ <=> 5-Amino-6-(5'-phosphoribosylamino)uracil + NADPH + H+ (R03458, EC 1.1.1.193). Catalysed by diaminohydroxyphosphoribosylaminopyrimidine deaminase / 5-amino-6-(5-phosphoribosylamino)uracil reductase: ribD.
4) 5-Amino-6-(5'-phospho-D-ribitylamino)uracil => 5-Amino-6-(1-D-ribitylamino)uracil. 5-Amino-6-(5'-phospho-D-ribitylamino)uracil + H2O <=> 5-Amino-6-(1-D-ribitylamino)uracil + Orthophosphate (R07280, EC 3.1.3.104). Catalysed by FMN hydrolase / 5-amino-6-(5-phospho-D-ribitylamino)uracil phosphatase: CH54_2779.
5) New starting compound: D-Ribulose 5-phosphate => L-3,4-Dihydroxybutan-2-one 4-phosphate. D-Ribulose 5-phosphate <=> L-3,4-Dihydroxybutan-2-one 4-phosphate + Formate (R07281, EC 4.1.99.12). Catalysed by 3,4-dihydroxy 2-butanone 4-phosphate synthase: ribB (CH54_3117).
6) 5-Amino-6-(1-D-ribitylamino)uracil + L-3,4-Dihydroxybutan-2-one 4-phosphate => 6,7-Dimethyl-8-(D-ribityl)lumazine. 5-Amino-6-(1-D-ribitylamino)uracil + L-3,4-Dihydroxybutan-2-one 4-phosphate <=> 6,7-Dimethyl-8-(D-ribityl)lumazine + 2 H2O + Orthophosphate (R04457, EC 2.5.1.78). Catalysed by 6,7-dimethyl-8-ribityllumazine synthase: ribH (CH54_3664).
7) 6,7-Dimethyl-8-(D-ribityl)lumazine => Riboflavin. 2 6,7-Dimethyl-8-(D-ribityl)lumazine <=> Riboflavin + 5-Amino-6-(1-D-ribitylamino)uracil (R00066, EC 2.5.1.9). Catalysed by riboflavin synthase: ribE (CH54_296).
8) Riboflavin => FMN. ATP + Riboflavin <=> ADP + FMN (R00549, EC 2.7.1.26). Catalysed by riboflavin kinase / FMN adenylyltransferase: ribF (CH54_1833).
9) FMN => FAD. ATP + FMN <=> Diphosphate + FAD (R00161, EC 2.7.7.2). Catalysed by riboflavin kinase / FMN adenylyltransferase: ribF.

Menaquinone biosynthesis, chorismate (+ polyprenyl-PP) => menaquinol (module M00116, complete in this genome):
1) Chorismate <=> Isochorismate (R01717, EC 5.4.4.2). Catalysed by menaquinone-specific isochorismate synthase: CH54_3950.
2) Isochorismate => 2-Succinyl-5-enolpyruvyl-6-hydroxy-3-cyclohexene-1-carboxylate. Isochorismate + 2-Oxoglutarate <=> 2-Succinyl-5-enolpyruvyl-6-hydroxy-3-cyclohexene-1-carboxylate + CO2 (R08165, EC 2.2.1.9). Catalysed by 2-succinyl-5-enolpyruvyl-6-hydroxy-3-cyclohexene-1-carboxylate synthase: menD (CH54_3951).
3) 2-Succinyl-5-enolpyruvyl-6-hydroxy-3-cyclohexene-1-carboxylate => (1R,6R)-6-Hydroxy-2-succinylcyclohexa-2,4-diene-1-carboxylate. 2-Succinyl-5-enolpyruvyl-6-hydroxy-3-cyclohexene-1-carboxylate <=> (1R,6R)-6-Hydroxy-2-succinylcyclohexa-2,4-diene-1-carboxylate + Pyruvate (R08166, EC 4.2.99.20). Catalysed by 2-succinyl-6-hydroxy-2,4-cyclohexadiene-1-carboxylate synthase: menH (CH54_3952).
4) (1R,6R)-6-Hydroxy-2-succinylcyclohexa-2,4-diene-1-carboxylate => 2-Succinylbenzoate. 2-Succinylbenzoate + H2O <=> (1R,6R)-6-Hydroxy-2-succinylcyclohexa-2,4-diene-1-carboxylate (R04031, EC 4.2.1.113). Catalysed by o-succinylbenzoate synthase: menC (CH54_3954).
5) 2-Succinylbenzoate => 2-Succinylbenzoyl-CoA. ATP + 2-Succinylbenzoate + CoA <=> AMP + Diphosphate + 2-Succinylbenzoyl-CoA (R04030, EC 6.2.1.26). Catalysed by o-succinylbenzoate---CoA ligase: menE (CH54_3955).
6) 2-Succinylbenzoyl-CoA => 1,4-Dihydroxy-2-naphthoyl-CoA. 2-Succinylbenzoyl-CoA <=> 1,4-Dihydroxy-2-naphthoyl-CoA + H2O (R07263, EC 4.1.3.36). Catalysed by naphthoate synthase: menB (CH54_3953).
7) 1,4-Dihydroxy-2-naphthoyl-CoA => 1,4-Dihydroxy-2-naphthoate. 1,4-Dihydroxy-2-naphthoyl-CoA + H2O <=> 1,4-Dihydroxy-2-naphthoate + CoA (R07262, EC 3.1.2.28). Catalysed by 1,4-dihydroxy-2-naphthoyl-CoA hydrolase: CH54_282.
8) 1,4-Dihydroxy-2-naphthoate + all-trans-Polyprenyl diphosphate => Demethylmenaquinol. all-trans-Polyprenyl diphosphate + 1,4-Dihydroxy-2-naphthoate <=> Demethylmenaquinol + Diphosphate + CO2 (R10757, EC 2.5.1.74). Catalysed by 1,4-dihydroxy-2-naphthoate polyprenyltransferase: menA (CH54_2684).
9) Demethylmenaquinol => Menaquinol. Demethylmenaquinol + S-Adenosyl-L-methionine <=> Menaquinol + S-Adenosyl-L-homocysteine (R09736, EC 2.1.1.163). Catalysed by demethylmenaquinone methyltransferase / 2-methoxy-6-polyprenyl-1,4-benzoquinol methylase: CH54_2840.

Ubiquinone biosynthesis, prokaryotes, chorismate (+ polyprenyl-PP) => ubiquinol (module M00117, complete in this genome):
1) Chorismate <=> 4-Hydroxybenzoate. 4-Hydroxybenzoate + Pyruvate <=> Chorismate (R01302, EC 4.1.3.40). Catalysed by chorismate lyase: CH54_2924.
2) 4-Hydroxybenzoate + all-trans-Polyprenyl diphosphate => 4-Hydroxy-3-polyprenylbenzoate. all-trans-Polyprenyl diphosphate + 4-Hydroxybenzoate <=> 4-Hydroxy-3-polyprenylbenzoate + Diphosphate (R05000, EC 2.5.1.39). Catalysed by 4-hydroxybenzoate polyprenyltransferase: ubiA (CH54_2925).
3) 4-Hydroxy-3-polyprenylbenzoate => 2-Polyprenylphenol. 2-Polyprenylphenol + CO2 <=> 4-Hydroxy-3-polyprenylbenzoate (R04985, EC 4.1.1.98). Catalysed by 4-hydroxy-3-polyprenylbenzoate decarboxylase: CH54_2849; flavin prenyltransferase: CH54_3900.
4) 2-Polyprenylphenol => 2-Polyprenyl-6-hydroxyphenol. 2-Polyprenylphenol + NADPH + H+ + Oxygen <=> 2-Polyprenyl-6-hydroxyphenol + NADP+ + H2O (R08768, EC 1.14.13.240). Catalysed by 2-polyprenylphenol 6-hydroxylase: CH54_3405.
5) 2-Polyprenyl-6-hydroxyphenol => 2-Polyprenyl-6-methoxyphenol. 2-Polyprenyl-6-hydroxyphenol + S-Adenosyl-L-methionine <=> 2-Polyprenyl-6-methoxyphenol + S-Adenosyl-L-homocysteine (R08769, EC 2.1.1.222). Catalysed by 2-polyprenyl-6-hydroxyphenyl methylase / 3-demethylubiquinone-9 3-methyltransferase: ubiG (CH54_3964).
6) 2-Polyprenyl-6-methoxyphenol => 2-Methoxy-6-all-trans-polyprenyl-1,4-benzoquinol. 2-Polyprenyl-6-methoxyphenol + Oxygen <=> 2-Methoxy-6-all-trans-polyprenyl-1,4-benzoquinol + H2O (R12658, EC 1.14.13.-). Catalysed by 2-octaprenyl-6-methoxyphenol hydroxylase: ubiH (CH54_3404).
7) 2-Methoxy-6-all-trans-polyprenyl-1,4-benzoquinol => 5-Methoxy-2-methyl-3-(all-trans-polyprenyl)benzene-1,4-diol. S-Adenosyl-L-methionine + 2-Methoxy-6-all-trans-polyprenyl-1,4-benzoquinol <=> S-Adenosyl-L-homocysteine + 5-Methoxy-2-methyl-3-(all-trans-polyprenyl)benzene-1,4-diol (R09737, EC 2.1.1.201). Catalysed by demethylmenaquinone methyltransferase / 2-methoxy-6-polyprenyl-1,4-benzoquinol methylase: CH54_2840.
8) 5-Methoxy-2-methyl-3-(all-trans-polyprenyl)benzene-1,4-diol => 3-Demethylubiquinol. 5-Methoxy-2-methyl-3-(all-trans-polyprenyl)benzene-1,4-diol + Reduced acceptor + Oxygen <=> 3-Demethylubiquinol + Acceptor + H2O (R12067, EC 1.14.99.60). Catalysed by 3-demethoxyubiquinol 3-hydroxylase: CH54_1195.
9) 3-Demethylubiquinol => Ubiquinol. S-Adenosyl-L-methionine + 3-Demethylubiquinol <=> S-Adenosyl-L-homocysteine + Ubiquinol (R12657, EC 2.1.1.64). Catalysed by 2-polyprenyl-6-hydroxyphenyl methylase / 3-demethylubiquinone-9 3-methyltransferase: ubiG.

Tetrahydrofolate biosynthesis, GTP => THF (module M00126, complete in this genome):
1) GTP => Formamidopyrimidine nucleoside triphosphate. GTP + H2O <=> Formamidopyrimidine nucleoside triphosphate (R00428, EC 3.5.4.16). Catalysed by GTP cyclohydrolase IA: folE (CH54_1028).
2) Formamidopyrimidine nucleoside triphosphate => 2,5-Diaminopyrimidine nucleoside triphosphate. Formamidopyrimidine nucleoside triphosphate + H2O <=> 2,5-Diaminopyrimidine nucleoside triphosphate + Formate (R05046, EC 3.5.4.16). Catalysed by GTP cyclohydrolase IA: folE.
3) 2,5-Diaminopyrimidine nucleoside triphosphate <=> 2,5-Diamino-6-(5'-triphosphoryl-3',4'-trihydroxy-2'-oxopentyl)-amino-4-oxopyrimidine (R05048, EC 3.5.4.16). Catalysed by GTP cyclohydrolase IA: folE.
4) 2,5-Diamino-6-(5'-triphosphoryl-3',4'-trihydroxy-2'-oxopentyl)-amino-4-oxopyrimidine => 7,8-Dihydroneopterin 3'-triphosphate. 7,8-Dihydroneopterin 3'-triphosphate + H2O <=> 2,5-Diamino-6-(5'-triphosphoryl-3',4'-trihydroxy-2'-oxopentyl)-amino-4-oxopyrimidine (R04639, EC 3.5.4.16). Catalysed by GTP cyclohydrolase IA: folE.
5) 7,8-Dihydroneopterin 3'-triphosphate => Dihydroneopterin phosphate. 7,8-Dihydroneopterin 3'-triphosphate + H2O <=> Dihydroneopterin phosphate + Diphosphate (R04638, EC 3.6.1.67). Catalysed by dihydroneopterin triphosphate diphosphatase: CH54_625.
6) Dihydroneopterin phosphate => 7,8-Dihydroneopterin. Reaction R04621. No gene is listed for this step.
* Alternative to steps 5-6: 7,8-Dihydroneopterin 3'-triphosphate => 7,8-Dihydroneopterin. 7,8-Dihydroneopterin 3'-triphosphate + 3 H2O <=> 7,8-Dihydroneopterin + 3 Orthophosphate (R04620, EC 3.1.3.1). Catalysed by alkaline phosphatase: CH54_388.
7) 7,8-Dihydroneopterin => 6-(Hydroxymethyl)-7,8-dihydropterin. 7,8-Dihydroneopterin <=> Glycolaldehyde + 6-(Hydroxymethyl)-7,8-dihydropterin (R03504, EC 4.1.2.25). Catalysed by 7,8-dihydroneopterin aldolase/epimerase/oxygenase: folB (CH54_3108).
8) 6-(Hydroxymethyl)-7,8-dihydropterin => 6-Hydroxymethyl-7,8-dihydropterin diphosphate. ATP + 6-(Hydroxymethyl)-7,8-dihydropterin <=> AMP + 6-Hydroxymethyl-7,8-dihydropterin diphosphate (R03503, EC 2.7.6.3). Catalysed by 2-amino-4-hydroxy-6-hydroxymethyldihydropteridine diphosphokinase: folK (CH54_1731).
9) From the product of step 7: 6-(Hydroxymethyl)-7,8-dihydropterin => Dihydropteroate. 6-(Hydroxymethyl)-7,8-dihydropterin + 4-Aminobenzoate <=> Dihydropteroate + H2O (R03066, EC 2.5.1.15). Catalysed by dihydropteroate synthase: folP (CH54_1985).
10) From the product of step 8: 6-Hydroxymethyl-7,8-dihydropterin diphosphate => Dihydropteroate. 6-Hydroxymethyl-7,8-dihydropterin diphosphate + 4-Aminobenzoate <=> Diphosphate + Dihydropteroate (R03067, EC 2.5.1.15). Catalysed by dihydropteroate synthase: folP.
11) Dihydropteroate => Dihydrofolate. ATP + Dihydropteroate + L-Glutamate <=> ADP + Orthophosphate + Dihydrofolate (R02237, EC 6.3.2.12, 6.3.2.17). Catalysed by dihydrofolate synthase / folylpolyglutamate synthase: folC (CH54_3895).
12) Dihydrofolate <=> Tetrahydrofolate. Tetrahydrofolate + NAD+ <=> Dihydrofolate + NADH + H+ (R00936, EC 1.5.1.3). Catalysed by dihydrofolate reductase: CH54_1822. Alternatively: Tetrahydrofolate + NADP+ <=> Dihydrofolate + NADPH + H+ (R00939, EC 1.5.1.3). Catalysed by dihydrofolate reductase: CH54_1822.

Thiamine biosynthesis, prokaryotes, AIR (+ DXP/tyrosine) => TMP/TPP (module M00127, complete in this genome):
1) Sulfur-carrier protein => Adenylyl-[sulfur-carrier protein]. Sulfur-carrier protein + ATP <=> Adenylyl-[sulfur-carrier protein] + Diphosphate (R07459, EC 2.7.7.73). Catalysed by sulfur carrier protein ThiS adenylyltransferase: CH54_2885.
2) Adenylyl-[sulfur-carrier protein] => Thiocarboxy-[sulfur-carrier protein]. [Enzyme]-S-sulfanylcysteine + Adenylyl-[sulfur-carrier protein] + Reduced acceptor <=> AMP + Thiocarboxy-[sulfur-carrier protein] + [Enzyme]-cysteine + Acceptor (R07461, EC 2.8.1.4). Catalysed by tRNA uracil 4-sulfurtransferase: thiI (CH54_3671).
3) New starting compound: L-Tyrosine => Iminoglycine. L-Tyrosine + S-Adenosyl-L-methionine + Reduced acceptor <=> Iminoglycine + 4-Cresol + 5'-Deoxyadenosine + L-Methionine + Acceptor (R10246, EC 4.1.99.19). Catalysed by 2-iminoacetate synthase: thiH (CH54_2882).
4) 1-Deoxy-D-xylulose 5-phosphate + Iminoglycine + Thiocarboxy-[sulfur-carrier protein] => 2-[(2R,5Z)-2-Carboxy-4-methylthiazol-5(2H)-ylidene]ethyl phosphate. 1-Deoxy-D-xylulose 5-phosphate + Iminoglycine + Thiocarboxy-[sulfur-carrier protein] <=> 2-[(2R,5Z)-2-Carboxy-4-methylthiazol-5(2H)-ylidene]ethyl phosphate + Sulfur-carrier protein + 2 H2O (R10247, EC 2.8.1.10). Catalysed by thiazole synthase: CH54_2883.
5) 2-[(2R,5Z)-2-Carboxy-4-methylthiazol-5(2H)-ylidene]ethyl phosphate => 2-(2-Carboxy-4-methylthiazol-5-yl)ethyl phosphate. Reaction R09977. No gene is listed for this step.
6) New starting compound: Aminoimidazole ribotide => 4-Amino-2-methyl-5-(phosphooxymethyl)pyrimidine. Aminoimidazole ribotide + S-Adenosyl-L-methionine <=> 4-Amino-2-methyl-5-(phosphooxymethyl)pyrimidine + 5'-Deoxyadenosine + L-Methionine + Formate + CO (R03472, EC 4.1.99.17). Catalysed by phosphomethylpyrimidine synthase: thiC (CH54_2887).
7) 4-Amino-2-methyl-5-(phosphooxymethyl)pyrimidine => 4-Amino-5-hydroxymethyl-2-methylpyrimidine diphosphate. ATP + 4-Amino-2-methyl-5-(phosphooxymethyl)pyrimidine <=> ADP + 4-Amino-5-hydroxymethyl-2-methylpyrimidine diphosphate (R04509, EC 2.7.4.7). Catalysed by hydroxymethylpyrimidine/phosphomethylpyrimidine kinase: thiD (CH54_1385).
8) 4-Amino-5-hydroxymethyl-2-methylpyrimidine diphosphate + 2-(2-Carboxy-4-methylthiazol-5-yl)ethyl phosphate => Thiamin monophosphate. 4-Amino-5-hydroxymethyl-2-methylpyrimidine diphosphate + 2-(2-Carboxy-4-methylthiazol-5-yl)ethyl phosphate <=> Thiamin monophosphate + Diphosphate + CO2 (R10712, EC 2.5.1.3). Catalysed by thiamine-phosphate pyrophosphorylase: thiE (CH54_2886).
9) Thiamin monophosphate => Thiamin diphosphate. ATP + Thiamin monophosphate <=> ADP + Thiamin diphosphate (R00617, EC 2.7.4.16). Catalysed by thiamine-monophosphate kinase: thiL (CH54_3666).

Siroheme biosynthesis, glutamyl-tRNA => siroheme (module M00846, complete in this genome):
1) L-Glutamyl-tRNA(Glu) => (S)-4-Amino-5-oxopentanoate. Reaction R04109 (hemA), as in step 2 of module M00121.
2) (S)-4-Amino-5-oxopentanoate => 5-Aminolevulinate. Reaction R02272 (hemL), as in step 3 of module M00121.
3) 5-Aminolevulinate => Porphobilinogen. Reaction R00036 (CH54_2847), as in step 4 of module M00121.
4) Porphobilinogen => Hydroxymethylbilane. Reaction R00084 (hemC), as in step 5 of module M00121.
5) Hydroxymethylbilane => Uroporphyrinogen III. Reaction R03165 (CH54_2771), as in step 6 of module M00121.
6) Uroporphyrinogen III => Precorrin 2. 2 S-Adenosyl-L-methionine + Uroporphyrinogen III <=> 2 S-Adenosyl-L-homocysteine + Precorrin 2 (R03194, EC 2.1.1.107). Catalysed by uroporphyrin-III C-methyltransferase / precorrin-2 dehydrogenase / sirohydrochlorin ferrochelatase: cobA (CH54_1695), cobA (CH54_2299); uroporphyrin-III C-methyltransferase: cobA (CH54_961); uroporphyrin-III C-methyltransferase: CH54_2770.
7) Precorrin 2 => Sirohydrochlorin. Precorrin 2 + NAD+ <=> Sirohydrochlorin + NADH + H+ (R03947, EC 1.3.1.76). Catalysed by uroporphyrin-III C-methyltransferase / precorrin-2 dehydrogenase / sirohydrochlorin ferrochelatase: cobA.
8) Sirohydrochlorin => Siroheme. Siroheme + 2 H+ <=> Fe2+ + Sirohydrochlorin (R02864, EC 4.99.1.4). Catalysed by uroporphyrin-III C-methyltransferase / precorrin-2 dehydrogenase / sirohydrochlorin ferrochelatase: cobA.

Ubiquinone biosynthesis, O2-independent, prokaryotes, chorismate (+ polyprenyl-PP) => ubiquinol (module M00989, complete in this genome):
1) Chorismate <=> 4-Hydroxybenzoate. Reaction R01302 (CH54_2924), as in step 1 of module M00117.
2) 4-Hydroxybenzoate + all-trans-Polyprenyl diphosphate => 4-Hydroxy-3-polyprenylbenzoate. Reaction R05000 (ubiA), as in step 2 of module M00117.
3) 4-Hydroxy-3-polyprenylbenzoate => 2-Polyprenylphenol. Reaction R04985 (CH54_2849, CH54_3900), as in step 3 of module M00117.
4) 2-Polyprenylphenol => 2-Polyprenyl-6-hydroxyphenol. 2-Polyprenylphenol + Prephenate + Acceptor <=> 2-Polyprenyl-6-hydroxyphenol + Phenylpyruvate + CO2 + Reduced acceptor (R13439, EC 1.97.1.15). Catalysed by 2-(all-trans-polyprenyl)phenol 6-hydroxylase (prephenate) UbiU: CH54_1969; 2-(all-trans-polyprenyl)phenol 6-hydroxylase (prephenate) UbiV: CH54_1970.
5) 2-Polyprenyl-6-hydroxyphenol => 2-Polyprenyl-6-methoxyphenol. Reaction R08769 (ubiG), as in step 5 of module M00117.
6) 2-Polyprenyl-6-methoxyphenol => 2-Methoxy-6-all-trans-polyprenyl-1,4-benzoquinol. 2-Polyprenyl-6-methoxyphenol + Prephenate + Acceptor <=> 2-Methoxy-6-all-trans-polyprenyl-1,4-benzoquinol + Phenylpyruvate + CO2 + Reduced acceptor (R13440, EC 1.97.1.15). Catalysed by 2-(all-trans-polyprenyl)phenol 6-hydroxylase (prephenate) UbiU: CH54_1969; 2-(all-trans-polyprenyl)phenol 6-hydroxylase (prephenate) UbiV: CH54_1970.
7) 2-Methoxy-6-all-trans-polyprenyl-1,4-benzoquinol => 5-Methoxy-2-methyl-3-(all-trans-polyprenyl)benzene-1,4-diol. Reaction R09737 (CH54_2840), as in step 7 of module M00117.
8) 5-Methoxy-2-methyl-3-(all-trans-polyprenyl)benzene-1,4-diol => 3-Demethylubiquinol. 5-Methoxy-2-methyl-3-(all-trans-polyprenyl)benzene-1,4-diol + Prephenate + Acceptor <=> 3-Demethylubiquinol + Phenylpyruvate + CO2 + Reduced acceptor (R13441, EC 1.97.1.15). Catalysed by 2-(all-trans-polyprenyl)phenol 6-hydroxylase (prephenate) UbiU: CH54_1969; 2-(all-trans-polyprenyl)phenol 6-hydroxylase (prephenate) UbiV: CH54_1970.
9) 3-Demethylubiquinol => Ubiquinol. Reaction R12657 (ubiG), as in step 9 of module M00117.

Pyridoxal phosphate biosynthesis, erythrose-4P => pyridoxal-P (module M00124, complete in this genome):
1) D-Erythrose 4-phosphate <=> 4-Phospho-D-erythronate. D-Erythrose 4-phosphate + NAD+ + H2O <=> 4-Phospho-D-erythronate + NADH + H+ (R01825, EC 1.2.1.72). Catalysed by D-erythrose 4-phosphate dehydrogenase: epd (CH54_3390).
2) 4-Phospho-D-erythronate <=> 2-Oxo-3-hydroxy-4-phosphobutanoate. 4-Phospho-D-erythronate + NAD+ <=> 2-Oxo-3-hydroxy-4-phosphobutanoate + NADH + H+ (R04210, EC 1.1.1.290). Catalysed by erythronate-4-phosphate dehydrogenase: CH54_3888.
3) 2-Oxo-3-hydroxy-4-phosphobutanoate <=> O-Phospho-4-hydroxy-L-threonine. O-Phospho-4-hydroxy-L-threonine + 2-Oxoglutarate <=> 2-Oxo-3-hydroxy-4-phosphobutanoate + L-Glutamate (R05085, EC 2.6.1.52). Catalysed by phosphoserine aminotransferase: serC (CH54_4092).
4) O-Phospho-4-hydroxy-L-threonine => 2-Amino-3-oxo-4-phosphonooxybutyrate. O-Phospho-4-hydroxy-L-threonine + NAD+ <=> 2-Amino-3-oxo-4-phosphonooxybutyrate + NADH + H+ (R05681, EC 1.1.1.262). Catalysed by 4-hydroxythreonine-4-phosphate dehydrogenase: pdxA (CH54_1816).
5) 2-Amino-3-oxo-4-phosphonooxybutyrate => 3-Amino-2-oxopropyl phosphate. 2-Amino-3-oxo-4-phosphonooxybutyrate <=> 3-Amino-2-oxopropyl phosphate + CO2 (R07406, EC 1.1.1.262). Catalysed by 4-hydroxythreonine-4-phosphate dehydrogenase: pdxA.
6) 3-Amino-2-oxopropyl phosphate => Pyridoxine phosphate. 3-Amino-2-oxopropyl phosphate + 1-Deoxy-D-xylulose 5-phosphate <=> Pyridoxine phosphate + Orthophosphate + 2 H2O (R05838, EC 2.6.99.2). Catalysed by pyridoxine 5-phosphate synthase: pdxJ (CH54_1496).
7) Pyridoxine phosphate => Pyridoxal phosphate. Pyridoxine phosphate + Oxygen <=> Hydrogen peroxide + Pyridoxal phosphate (R00278, EC 1.4.3.5). Catalysed by pyridoxamine 5'-phosphate oxidase: pdxH (CH54_321).

De novo pyrimidine biosynthesis, glutamine (+ PRPP) => UMP (module M00051, complete in this genome):
1) L-Glutamine => Carbamoyl phosphate. 2 ATP + L-Glutamine + HCO3- + H2O <=> 2 ADP + Orthophosphate + L-Glutamate + Carbamoyl phosphate (R00575, EC 6.3.5.5). Catalysed by carbamoyl-phosphate synthase large subunit: carB (CH54_1826); carbamoyl-phosphate synthase small subunit: carA (CH54_1827).
2) Carbamoyl phosphate => N-Carbamoyl-L-aspartate. Carbamoyl phosphate + L-Aspartate <=> Orthophosphate + N-Carbamoyl-L-aspartate (R01397, EC 2.1.3.2). Catalysed by aspartate carbamoyltransferase catalytic subunit: pyrB (CH54_3005); aspartate carbamoyltransferase regulatory subunit: pyrI (CH54_3004).
3) N-Carbamoyl-L-aspartate => (S)-Dihydroorotate. (S)-Dihydroorotate + H2O <=> N-Carbamoyl-L-aspartate (R01993, EC 3.5.2.3). Catalysed by dihydroorotase: CH54_2994, pyrC (CH54_68).
4) (S)-Dihydroorotate => Orotate. (S)-Dihydroorotate + Quinone <=> Orotate + Hydroquinone (R01868, EC 1.3.5.2). Catalysed by dihydroorotate dehydrogenase: pyrD (CH54_4120).
5) Orotate + 5-Phospho-alpha-D-ribose 1-diphosphate => Orotidine 5'-phosphate. Orotidine 5'-phosphate + Diphosphate <=> Orotate + 5-Phospho-alpha-D-ribose 1-diphosphate (R01870, EC 2.4.2.10). Catalysed by orotate phosphoribosyltransferase: pyrE (CH54_2641).
6) Orotidine 5'-phosphate => UMP. Orotidine 5'-phosphate <=> UMP + CO2 (R00965, EC 4.1.1.23). Catalysed by orotidine-5'-phosphate decarboxylase: pyrF (CH54_486).

Pyrimidine ribonucleotide biosynthesis, UMP => UDP/UTP,CDP/CTP (module M00052, complete in this genome):
1) UMP <=> UDP. ATP + UMP <=> ADP + UDP (R00158, EC 2.7.4.22). Catalysed by uridylate kinase: pyrH (CH54_3522).
